tullyi_protein (tomstoten/bionetwork_project): Pyrimidine metabolism
Organism: an organism or community that the file does not name
43 reactions and 39 genes.
The model file names no subsystems; reactions are grouped by the subsystem or pathway that their identifiers have in BiGG, VMH, KEGG or MetaCyc, so a group may be only a fragment of its pathway.
Gene identifiers with a prefix, such as mga:MGA_0361, appear to be sequence matches in KEGG and can belong to other species.

reaction | equation | compartment | EC | gene rule | PMID
rxn01800_c: Deoxycytidine aminohydrolase | Deoxycytidine + H2O + H+ <=> NH3 + Deoxyuridine | cytosol | 3.5.4.14, 3.5.4.5 | mga:MGA_0361 | -
rxn01799_c: deoxyuridine:orthophosphate 2-deoxy-D-ribosyltransferase | Phosphate + Deoxyuridine <=> Uracil + deoxyribose-1-phosphate | cytosol | 2.4.2.1, 2.4.2.23, 2.4.2.3 | mga:MGA_0364 or mga:MGA_0362 | -
rxn29942_c: UMP diphosphorylase | Uracil + PRPP => PPi + H+ + UMP | cytosol | 2.4.2.9 | mgz:GCW_01700 | -
rxn32095_c: Ump Kinase | UMP + ATP + H+ <=> ADP + UDP | cytosol | 2.7.4.14, 2.7.4.22, 2.7.4.4 | mga:MGA_0900 or mgn:HFMG06NCA_0646 | -
rxn00715_c: ITP:uridine 5'-phosphotransferase | ITP + Uridine <=> H+ + IDP + UMP | cytosol | 2.7.1.48 | mgn:HFMG06NCA_3363 | -
rxn00707_c: ITP:cytidine 5'-phosphotransferase | ITP + Cytidine <=> CMP + H+ + IDP | cytosol | 2.7.1.48 | mgn:HFMG06NCA_3363 | -
rxn01679_c: dUTP:uridine 5'-phosphotransferase | Uridine + dUTP <=> H+ + UMP + dUDP | cytosol | 2.7.1.48 | mgn:HFMG06NCA_3363 | -
rxn01370_c: dGTP:uridine 5'-phosphotransferase | dGTP + Uridine <=> H+ + UMP + dGDP | cytosol | 2.7.1.48 | mgn:HFMG06NCA_3363 | -
rxn38833_c: GTP:uridine 5'-phosphotransferase | GTP + Uridine <=> GDP + H+ + UMP | cytosol | 2.7.1.48 | mgn:HFMG06NCA_3363 | -
rxn00712_c: UTP:uridine 5'-phosphotransferase | UTP + Uridine <=> UDP + H+ + UMP | cytosol | 2.7.1.48 | mgn:HFMG06NCA_3363 | -
rxn01674_c: dCTP:uridine 5'-phosphotransferase | Uridine + dCTP <=> H+ + UMP + dCDP | cytosol | 2.7.1.48 | mgn:HFMG06NCA_3363 | -
rxn01516_c: dTTP:uridine 5'-phosphotransferase | Uridine + TTP <=> H+ + UMP + dTDP | cytosol | 2.7.1.48 | mgn:HFMG06NCA_3363 | -
rxn38831_c: ATP:uridine 5'-phosphotransferase | ATP + Uridine <=> ADP + H+ + UMP | cytosol | 2.7.1.48 | mgn:HFMG06NCA_3363 | -
rxn01129_c: dATP:uridine 5'-phosphotransferase | dATP + Uridine <=> H+ + UMP + dADP | cytosol | 2.7.1.48 | mgn:HFMG06NCA_3363 | -
rxn01128_c: dATP:cytidine 5'-phosphotransferase | dATP + Cytidine <=> CMP + H+ + dADP | cytosol | 2.7.1.48 | mgn:HFMG06NCA_3363 | -
rxn33672_c: Thymidylate Kinase | ATP + H+ + dTMP <=> dTDP + ADP | cytosol | 2.7.4.12, 2.7.4.13, 2.7.4.9 | mgn:HFMG06NCA_5411 | -
rxn01515_c: dTTP:cytidine 5'-phosphotransferase | TTP + Cytidine <=> CMP + H+ + dTDP | cytosol | 2.7.1.48 | mgn:HFMG06NCA_3363 | -
rxn30430_c: 2'-Deoxycytidine diphosphate:oxidized-thioredoxin 2'-oxidoreductase | CDP + trdrd <=> dCDP + H2O + trdox | cytosol | 1.17.4.1 | pzi:CWO85_01355 or mga:MGA_0695 or mga:MGA_0698 | -
rxn28376_c: Cytidylate Kinase | dCMP + ATP + H+ <=> ADP + dCDP | cytosol | 2.7.4.14, 2.7.4.25 | mga:MGA_0900 | -
rxn01705_c: dCTP:cytidine 5'-phosphotransferase | dCTP + Cytidine <=> CMP + H+ + dCDP | cytosol | 2.7.1.48 | mgn:HFMG06NCA_3363 | -
rxn30431_c: 2'-Deoxyuridine 5'-diphosphate:oxidized-thioredoxin | UDP + trdrd <=> H2O + dUDP + trdox | cytosol | 1.17.4.1 | pzi:CWO85_01355 or mga:MGA_0695 or mga:MGA_0698 | -
rxn30447_c: ATP:dUMP phosphotransferase | ATP + H+ + dUMP <=> ADP + dUDP | cytosol | 2.7.4.4, 2.7.4.9 | mgn:HFMG06NCA_5411 | -
rxn01706_c: dUTP:cytidine 5'-phosphotransferase | dUTP + Cytidine <=> CMP + H+ + dUDP | cytosol | 2.7.1.48 | mgn:HFMG06NCA_3363 | -
rxn32758_c: Thioredoxin Reductase (Nadph) | NADPH + H+ + trdox <=> NADP + trdrd | cytosol | 1.6.4.5, 1.8.1.9 | len:LEP3755_57220 or ptc:phytr_6510 or msp:Mspyr1_52030 or mgz:GCW_02640 | -
rxn01510_c: dGTP:cytidine 5'-phosphotransferase | dGTP + Cytidine <=> CMP + H+ + dGDP | cytosol | 2.7.1.48 | mgn:HFMG06NCA_3363 | -
rxn01146_c: Thymidine:Phosphate Deoxy-Alpha-D-Ribosyltransferase | Phosphate + Thymidine <=> Thymine + deoxyribose-1-phosphate | cytosol | 2.4.2.2, 2.4.2.4 | mga:MGA_0362 | -
rxn01518_c: ATP:deoxyuridine 5'-phosphotransferase | ATP + Deoxyuridine <=> ADP + H+ + dUMP | cytosol | 2.7.1.21 | mga:MGA_0502 | -
rxn32556_c: 5,10-Methylenetetrahydrofolate:dUMP C-methyltransferase | 5-10-Methylenetetrahydrofolate + dUMP => dTMP + Dihydrofolate | cytosol | 2.1.1.45 | mga:MGA_0699 | -
rxn01143_c: ATP:thymidine 5'-phosphotransferase | Thymidine + ATP <=> dTMP + ADP + H+ | cytosol | 2.7.1.21 | mga:MGA_0502 | -
rxn31917_c: Dcmp Aminohydrolase | H2O + H+ + dCMP <=> NH3 + dUMP | cytosol | 3.5.4.12 | mga:MGA_0701 | -
rxn33463_c: Cytidine Deaminase | Cytidine + H2O + H+ <=> Uridine + NH3 | cytosol | 3.5.4.5 | mga:MGA_0361 | -
rxn05818_c: Deoxycytidine Triphosphate:Dna Deoxynucleotidyltransferase (Dna-Directed) | PPi => dCTP | cytosol | 2.7.7.7 | mgn:HFMG06NCA_1933 or mgf:MGF_4777 or mga:MGA_0618 or fno:Fnod_0277 or bhu:bhn_I1964 or mgn:HFMG06NCA_1920 or rgn:RGna_12450 or mro:MROS_1906 or mgf:MGF_5651 or mgf:MGF_1705 or ten:LPB136_04225 or mgs:HFMG95NCA_0675 | -
rxn05819_c: Deoxythymidine Triphosphate:Dna Deoxynucleotidyltransferase (Dna-Directed) | PPi => TTP | cytosol | 2.7.7.7 | mgn:HFMG06NCA_1933 or mgf:MGF_4777 or mga:MGA_0618 or fno:Fnod_0277 or bhu:bhn_I1964 or mgn:HFMG06NCA_1920 or rgn:RGna_12450 or mro:MROS_1906 or mgf:MGF_5651 or mgf:MGF_1705 or ten:LPB136_04225 or mgs:HFMG95NCA_0675 | -
rxn05848_c: UTP:RNA uridylyltransferase | PPi => UTP | cytosol | 2.7.7.48, 2.7.7.52, 2.7.7.6 | mga:MGA_1005 or mgz:GCW_03530 or mga:MGA_1000 or coo:CCU_27490 or mga:MGA_0497 | -
rxn33242_c: CTP synthase | L-Glutamine + H2O + ATP + UTP => Phosphate + L-Glutamate + ADP + CTP + 2 H+ | cytosol | 6.3.4.2 | hhm:BN341_18130 or mgf:MGF_1401 | -
rxn32058_c: Utp:Ammonia Ligase (Adp-Forming) | ATP + NH3 + UTP => ADP + Phosphate + CTP + 2 H+ | cytosol | 6.3.4.2 | hhm:BN341_18130 or mgf:MGF_1401 | -
rxn00368_c: UTP:cytidine 5'-phosphotransferase | UTP + Cytidine <=> UDP + CMP + H+ | cytosol | 2.7.1.48 | mgn:HFMG06NCA_3363 | -
rxn05847_c: Ctp:Rna Cytidylyltransferase (Dna-Directed) | PPi => CTP | cytosol | 2.7.7.48, 2.7.7.6 | mga:MGA_1005 or mgz:GCW_03530 or mga:MGA_1000 or coo:CCU_27490 or mga:MGA_0497 | -
rxn32257_c: Dutp Pyrophosphatase | dUTP + H2O => dUMP + PPi + 2 H+ | cytosol | 3.6.1.19, 3.6.1.23 | mga:MGA_0994 | -
rxn38060_c: CARBPSYN-RXN | H2CO3 + H2O + 2 ATP + L-Glutamine => Carbamoylphosphate + 2 ADP + Phosphate + L-Glutamate + 2 H+ | cytosol | 6.3.5.5 | haxi:HAALTHF_04080n | -
rxn27766_c: Cytidylate Kinase | ATP + CMP + H+ <=> ADP + CDP | cytosol | 2.7.4.14, 2.7.4.25 | mga:MGA_0900 | -
rxn00365_c: ATP:cytidine 5'-phosphotransferase | ATP + Cytidine <=> ADP + CMP + H+ | cytosol | 2.7.1.-, 2.7.1.213, 2.7.1.48 | mgn:HFMG06NCA_3363 | -
rxn00369_c: GTP:cytidine 5'-phosphotransferase | GTP + Cytidine <=> GDP + CMP + H+ | cytosol | 2.7.1.-, 2.7.1.48 | mgn:HFMG06NCA_3363 | -

Genes: pzi:CWO85_01355, mga:MGA_0695, mga:MGA_0698, mga:MGA_0361, hhm:BN341_18130, mgf:MGF_1401, mgn:HFMG06NCA_1933, mgf:MGF_4777, mga:MGA_0618, fno:Fnod_0277, bhu:bhn_I1964, mgn:HFMG06NCA_1920, rgn:RGna_12450, mro:MROS_1906, mgf:MGF_5651, mgf:MGF_1705, ten:LPB136_04225, mgs:HFMG95NCA_0675, mga:MGA_1005, mgz:GCW_03530, mga:MGA_1000, coo:CCU_27490, mga:MGA_0497, mga:MGA_0364, mga:MGA_0362, mga:MGA_0994, mga:MGA_0699, haxi:HAALTHF_04080n, len:LEP3755_57220, ptc:phytr_6510, msp:Mspyr1_52030, mgz:GCW_02640, mga:MGA_0900, mgn:HFMG06NCA_0646, mgz:GCW_01700, mga:MGA_0701, mga:MGA_0502, mgn:HFMG06NCA_5411, mgn:HFMG06NCA_3363